One subsystem of Bacteroides pyogenes DSM20611 (epalanques/MSBHH), a genome-scale metabolic model of Bacteroides pyogenes DSM 20611 = JCM 6294: 25 reactions and 27 genes.

1. enolase, EC 4.2.1.11
   D-Glycerate 2-phosphate ⇌ H2O + Phosphoenolpyruvate  (cytosol)
   Genes: g.207059.CDS.2033 or g.207059.CDS.931

2. pyruvate kinase, EC 3.4.2.1
   H+ + ADP + Phosphoenolpyruvate → ATP + pyruvate  (cytosol)
   Genes: g.207059.CDS.513

3. Pyruvate,phosphate dikinase., EC 2.7.9.1
   phosphate + ATP + pyruvate → H+ + AMP + Diphosphate + Phosphoenolpyruvate  (cytosol)
   Genes: g.207059.CDS.29

4. phosphoenolpyruvate synthase, EC 2.7.9.2
   H2O + ATP + pyruvate → 2 H+ + phosphate + AMP + Phosphoenolpyruvate  (cytosol)
   Genes: g.207059.CDS.1457

5. fructose-1-phosphate kinase, EC 2.7.1.56
   ATP + D-Fructose 1-phosphate → H+ + ADP + D-Fructose 1,6-bisphosphate  (cytosol)
   Genes: g.207059.CDS.626

6. fructose-bisphosphate aldolase, EC 4.1.2.13
   D-Fructose 1,6-bisphosphate ⇌ Dihydroxyacetone phosphate + Glyceraldehyde 3-phosphate  (cytosol)
   Genes: g.207059.CDS.1328

7. triose-phosphate isomerase, EC 5.3.1.1
   Dihydroxyacetone phosphate ⇌ Glyceraldehyde 3-phosphate  (cytosol)
   Genes: g.207059.CDS.975

8. glyceraldehyde-3-phosphate dehydrogenase, EC 1.2.1.12
   phosphate + NAD+ + Glyceraldehyde 3-phosphate ⇌ H+ + NADH + 3-Phospho-D-glyceroyl phosphate  (cytosol)
   Genes: g.207059.CDS.1536

9. Diphosphoglyceromutase, EC 5.4.2.1
   3-Phospho-D-glyceroyl phosphate ⇌ H+ + 2,3-bisphosphonato-D-glycerate(5-)  (cytosol)
   Genes: g.207059.CDS.2496

10. phosphoglycerate kinase, EC 2.7.2.3
   ATP + 3-Phospho-D-glycerate ⇌ ADP + 3-Phospho-D-glyceroyl phosphate  (cytosol)
   Genes: g.207059.CDS.994 or g.207059.CDS.2544

11. fructose-bisphosphatase, EC 3.1.3.11
   H2O + D-Fructose 1,6-bisphosphate → phosphate + D-Fructose 6-phosphate  (cytosol)
   Genes: g.207059.CDS.2579 or g.207059.CDS.428 or g.207059.CDS.804

12. beta-D-Glucose 6-phosphate ketol-isomerase, EC 5.3.1.9
   beta-D-glucose 6-phosphate ⇌ D-Fructose 6-phosphate  (cytosol)
   Genes: g.207059.CDS.940

13. phosphofructokinase, EC 2.7.1.11
   ATP + D-Fructose 6-phosphate → H+ + ADP + D-Fructose 1,6-bisphosphate  (cytosol)
   Genes: g.207059.CDS.1435 or g.207059.CDS.394

14. Pyrophosphate--fructose 6-phosphate 1-phosphotransferase, beta subunit (EC 2.7.1.90)
   Diphosphate + D-Fructose 6-phosphate → H+ + phosphate + D-Fructose 1,6-bisphosphate  (cytosol)
   Genes: g.207059.CDS.2730

15. glucose-6-phosphate isomerase, EC 5.3.1.9
   D-Glucose 6-phosphate ⇌ D-Fructose 6-phosphate  (cytosol)
   Genes: g.207059.CDS.940

16. aldose 1-epimerase (glucose), reversible, EC 5.1.3.3
   beta D-glucose ⇌ D-glucose  (cytosol)
   Genes: g.207059.CDS.880

17. hexokinase (D-glucose:ATP), EC 1.1.1.35
   ATP + D-glucose → H+ + ADP + D-Glucose 6-phosphate  (cytosol)
   Genes: g.207059.CDS.1584 or g.207059.CDS.278

18. alpha-D-Glucose 6-phosphate ketol-isomerase, EC 5.3.1.9
   D-Glucose 6-phosphate ⇌ beta-D-glucose 6-phosphate  (cytosol)
   Genes: g.207059.CDS.940

19. phosphoglucomutase, EC 5.4.2.2
   beta D-Glucose 1-phosphate ⇌ beta-D-glucose 6-phosphate  (cytosol)
   Genes: g.207059.CDS.1049 or g.207059.CDS.1049

20. phosphoglucomutase, EC 5.4.2.2
   D-Glucose 1-phosphate ⇌ D-Glucose 6-phosphate  (cytosol)
   Genes: g.207059.CDS.638 or g.207059.CDS.1049

21. ATPD-glucose 6-phosphotransferase, EC 2.7.1.1
   ATP + beta D-glucose → H+ + ADP + beta-D-glucose 6-phosphate  (cytosol)
   Genes: g.207059.CDS.1584 or g.207059.CDS.278

22. pyruvate dehydrogenase (dihydrolipoamide dehydrogenase), EC 1.8.1.4
   NAD+ + dihydrolipoamide → H+ + NADH + lipoamide  (cytosol)
   Genes: g.207059.CDS.1445

23. Phosphoenolpyruvate carboxykinase (GTP), EC 4.1.1.32
   GTP + Oxaloacetate → CO2 + GDP + Phosphoenolpyruvate  (cytosol)
   Genes: g.207059.CDS.2634

24. Phosphofructokinase, EC 2.7.1.11
   ATP + D-Tagatose 6-phosphate → H+ + ADP + D-Tagatose 1,6-biphosphate  (cytosol)
   Genes: g.207059.CDS.394 or g.207059.CDS.1435 or g.207059.CDS.626

25. phosphoglycerate mutase, EC 5.4.2.1
   D-Glycerate 2-phosphate ⇌ 3-Phospho-D-glycerate  (cytosol)
   Genes: g.207059.CDS.1029

Genes: g.207059.CDS.2496, g.207059.CDS.2033, g.207059.CDS.931, g.207059.CDS.1328, g.207059.CDS.2579, g.207059.CDS.428, g.207059.CDS.804, g.207059.CDS.626, g.207059.CDS.940, g.207059.CDS.880, g.207059.CDS.1536, g.207059.CDS.1584, g.207059.CDS.278, g.207059.CDS.1445, g.207059.CDS.2634, g.207059.CDS.1435, g.207059.CDS.394, g.207059.CDS.2730, g.207059.CDS.994, g.207059.CDS.2544, g.207059.CDS.1029, g.207059.CDS.638, g.207059.CDS.1049, g.207059.CDS.29, g.207059.CDS.1457, g.207059.CDS.513, g.207059.CDS.975

Subsystem: Glycolysis/gluconeogenesis